Nicotinate and nicotinamide metabolism in Clostridium tertium (metagenomic species pangenome msp_1046)
Subsystem of Gut microbiome atlas model msp_1046, a genome-scale metabolic model of Clostridium tertium (metagenomic species pangenome msp_1046). It holds 16 reactions.
The model file names no subsystems; reactions are grouped by the subsystem or pathway that their identifiers have in BiGG, VMH, KEGG or MetaCyc, so a group may be only a fragment of its pathway.

- H2O + NAD => AMP + Nicotinamide ribonucleotide in the cytosol. NAD+ phosphohydrolase (EC 3.6.1.22, 3.6.1.9), no gene assigned.
- ATP + Nicotinamide ribonucleotide <=> NAD + PPi in the cytosol. ATP:nicotinamide-nucleotide adenylyltransferase (EC 2.7.7.1, 2.7.7.18), no gene assigned.
- H2O + Nicotinamide ribonucleotide => NH3 + Nicotinate ribonucleotide in the cytosol. Nicotinamide-D-ribonucleotide amidohydrolase (EC 3.5.1.42), no gene assigned.
- PPi + Nicotinate ribonucleotide <=> H+ + PRPP + Niacin in the cytosol. Nicotinate D-ribonucleotide:pyrophosphate phosphoribosyltransferase (EC 2.4.2.11), no gene assigned.
- Phosphate + Nicotinate D-ribonucleoside <=> Niacin + Ribose 1-phosphate in the cytosol. Nicotinate D-ribonucleoside:orthophosphate ribosyltransferase (EC 2.4.2.1), no gene assigned.
- Phosphate + N-Ribosylnicotinamide <=> Nicotinamide + Ribose 1-phosphate in the cytosol. N-Ribosylnicotinamide:orthophosphate ribosyltransferase (EC 2.4.2.1), no gene assigned.
- H2O + Nicotinamide => NH3 + Niacin in the cytosol. Nicotinamide amidohydrolase (EC 3.5.1.19), no gene assigned.
- ATP + Nicotinate ribonucleotide <=> PPi + Deamido-NAD in the cytosol. ATP:nicotinamide-nucleotide adenylyltransferase (EC 2.7.7.1, 2.7.7.18), no gene assigned.
- H2O + ATP + L-Glutamine + Deamido-NAD => NAD + PPi + AMP + L-Glutamate in the cytosol. Deamido-NAD+:L-glutamine amido-ligase (AMP-forming) (EC 6.3.5.1), no gene assigned.
- H2O + Deamido-NAD => AMP + Nicotinate ribonucleotide in the cytosol. Deamino-NAD+ nucleotidohydrolase (EC 3.6.1.9, 3.6.1.22), no gene assigned.
- H2O + Nicotinate ribonucleotide => Phosphate + H+ + Nicotinate D-ribonucleoside in the cytosol. Nicotinate D-ribonucleotide phosphohydrolase (EC 3.1.3.5), no gene assigned.
- H2O + Nicotinamide ribonucleotide => Phosphate + H+ + N-Ribosylnicotinamide in the cytosol. Nicotinamide ribonucleotide phosphohydrolase (EC 3.1.3.5), no gene assigned.
- ATP + NAD => NADP + ADP in the cytosol. ATP:NAD+ 2'-phosphotransferase (EC 2.7.1.23), no gene assigned.
- O2 + L-Aspartate => H2O2 + H+ + Iminoaspartate in the cytosol. L-aspartate oxidase (EC 1.4.3.16), no gene assigned.
- NADPH + H+ + 6-Hydroxynicotinate => H2O + NADP + Niacin in the cytosol. nicotinate:NADP+ 6-oxidoreductase (hydroxylating) (EC 1.17.1.5), no gene assigned.
- 2,3-Dimethylmalate <=> H2O + Dimethylmaleic acid in the cytosol. 2,3-Dimethylmalate hydro-lyase (EC 4.2.1.85), no gene assigned.